AGORA2 Streptococcus pneumoniae GA47562, a genome-scale metabolic model of Streptococcus pneumoniae GA47562: subsystems with one or two reactions

Benzoate degradation
1. 4-oxalocrotonate tautomerase, EC 5.3.2.6
   2-Hydroxymuconate ⇌ 4-Oxalocrotonate  (cytosol)
   Genes: CN18_RS08860

Butanoate metabolism
1. acetolactate decarboxylase, EC 4.1.1.5
   (S)-2-Acetolactate + proton → (R)-Acetoin + Carbon dioxide  (cytosol)
   Genes: CN18_RS06170
2. acetoin dehydrogenase complex, EC 2.3.1.190
   (R)-Acetoin + Coenzyme A + Nicotinamide adenine dinucleotide ⇌ Acetaldehyde + Acetyl-CoA + proton + Nicotinamide adenine dinucleotide - reduced  (cytosol)
   Genes: CN18_RS09490 and CN18_RS09480 and CN18_RS09495 and CN18_RS09485

Fatty acid oxidation
1. Acetyl Coenzyme A Acp Transacylase, EC 2.3.1.38
   acyl carrier protein + Acetyl-CoA ⇌ Acetyl-ACP + Coenzyme A  (cytosol)
   Genes: CN18_RS04955 and CN18_RS04930
2. Malonyl Coenzyme A-Acp Transacylase, EC 2.3.1.85
   acyl carrier protein + Malonyl-CoA ⇌ Coenzyme A + Malonyl-[acyl-carrier protein]  (cytosol)
   Genes: CN18_RS04945

Ascorbate and aldarate metabolism
1. L-ascorbate 6-phosphate lactonase, EC 3.1.1.-
   L-ascorbate-6-phosphate + Water → 3-keto-L-gulonate-6-phosphate + proton  (cytosol)
   Genes: CN18_RS12425

Biotin metabolism
1. biotin-carboxyl-carrier-protein:carbon-dioxide ligase (ADP-forming)
   Holocarboxylase (biotin covalent bound to Lys residue of apoC) + ATP + Bicarbonate → ADP + Carboxybiotin-carboxyl-carrier protein + proton + hydrogenphosphate  (cytosol)
   Genes: CN18_RS11655 and unknown gene and CN18_RS04960 and CN18_RS04970

Citric acid cycle
1. fumarate reductase, EC 1.3.99.1
   Fumarate + Menaquinol 8 → Menaquinone 8 + Succinate  (cytosol)
2. fumarate reductase, EC 1.3.99.1
   2-Demethylmenaquinol 8 + Fumarate → 2-Demethylmenaquinone 8 + Succinate  (cytosol)

Lipopolysaccharide biosynthesis
1. Glucosyltransferase IV, reversible, EC 2.4.1.-
   hydrogenphosphate + Sucrose ⇌ D-Fructose + D-Glucose 1-phosphate  (cytosol)
   Genes: CN18_RS11625

tRNA Charging
1. glutamyl-tRNA reductase, EC 1.2.1.70
   L-Glutamyl-tRNA(Glu) + proton + Nicotinamide adenine dinucleotide phosphate - reduced → L-Glutamate 1-semialdehyde + Nicotinamide adenine dinucleotide phosphate + tRNA (Glu)  (cytosol)
2. Glutamyl-tRNA synthetase, EC 6.1.1.17
   ATP + L-glutamate + tRNA (Glu) → AMP + L-Glutamyl-tRNA(Glu) + Diphosphate  (cytosol)
   Genes: CN18_RS12720

Miscellaneous
1. Carboxylic Acid Dissociation, EC 4.2.1.1
   Carbon dioxide + Water ⇌ proton + Bicarbonate  (cytosol)
   Genes: CN18_RS03155

Biosynthesis of siderophore group nonribosomal peptides
1. isochorismatase, EC 3.3.2.1
   Water + Isochorismate → 2,3-Dihydro-2,3-dihydroxybenzoate + Pyruvate  (cytosol)
   Genes: CN18_RS10965

Oxidative phosphorylation
1. Inorganic Diphosphatase, EC 3.6.1.1
   Water + Diphosphate → proton + 2 hydrogenphosphate  (cytosol)
   Genes: CN18_RS09990

Lipoate metabolism
1. RE1944, EC 2.3.1.65
   ATP + Lipoate ⇌ lipoyl-AMP(1-) + Diphosphate  (cytosol)
   Genes: CN18_RS09475

ROS detoxification
1. Superoxide Dismutase, EC 1.15.1.1
   2 proton + 2 superoxide → Hydrogen peroxide + O2  (cytosol)
   Genes: CN18_RS07625
2. hydrogen peroxide reductase (thioredoxin), EC 1.11.1.7
   Hydrogen peroxide + Reduced thioredoxin → 2 Water + Oxidized thioredoxin  (cytosol)
   Genes: CN18_RS11025

Others
1. Peptide-methionine thioredoxin-disulfide S-oxidoreductase
   Water + Peptide-L-methionine + Oxidized thioredoxin ⇌ Peptide-L-methionine (R)-S-oxide + Reduced thioredoxin  (cytosol)
   Genes: CN18_RS06330 or CN18_RS07170

Sulfur metabolism
1. Thioredoxin reductase (EC 1.8.1.9)
   proton + Nicotinamide adenine dinucleotide phosphate - reduced + Oxidized thioredoxin ⇌ Nicotinamide adenine dinucleotide phosphate + Reduced thioredoxin  (cytosol)
   Genes: CN18_RS09650 or CN18_RS10130

Methane metabolism
1. D-Xylulose-5-phosphate:formaldehyde glycolaldehydetransferase
   formaldehyde + D-xylulose 5-phosphate(2-) ⇌ glycerone + Glyceraldehyde 3-phosphate  (cytosol)

Unassigned
1. ATP:(R)-Glycerate 3-Phosphotransferase Ec:2.7.1.31
   ATP + D-glycerate → 3-Phospho-D-glycerate + ADP + proton  (cytosol)
   Genes: CN18_RS09395 or CN18_RS05510